A KEGG organism pathway
Organism: Bacillus mycoides KBAB4 (Prokaryotes > Bacteria > Bacilli > Bacillus)
Genes are placed on KEGG's reference pathway by orthology. The organism may not use every step.

## Genes
* BcerKBAB4_3540: DNA mismatch repair protein MutS [K03555]
* BcerKBAB4_4380: MutS2 family protein [K07456]
* BcerKBAB4_3196: DNA mismatch repair protein MutS domain protein [K07456]
* BcerKBAB4_3539: DNA mismatch repair protein MutL [K03572]
* BcerKBAB4_0286: ATP-dependent DNA helicase PcrA [K03657; EC 5.6.2.4]
* BcerKBAB4_0956: UvrD/REP helicase [K03657; EC 5.6.2.4]
* BcerKBAB4_2615: UvrD/Rep helicase family protein [K03657; EC 5.6.2.4]
* BcerKBAB4_1133: UvrD/REP helicase [K03657; EC 5.6.2.4]
* BcerKBAB4_4032: exodeoxyribonuclease VII, large subunit [K03601; EC 3.1.11.6]
* BcerKBAB4_4031: exodeoxyribonuclease VII, small subunit [K03602; EC 3.1.11.6]
* BcerKBAB4_4256: single-stranded-DNA-specific exonuclease RecJ [K07462; EC 3.1.-.-]
* BcerKBAB4_2003: single-strand binding protein [K03111]
* BcerKBAB4_5266: single-strand binding protein [K03111]
* BcerKBAB4_5716: single-strand binding protein [K03111]
* BcerKBAB4_4434: DNA polymerase III, alpha subunit [K02337; EC 2.7.7.7]
* BcerKBAB4_3640: DNA polymerase III, alpha subunit [K03763; EC 2.7.7.7]
* BcerKBAB4_2456: DNA polymerase III, beta subunit [K02338; EC 2.7.7.7]
* BcerKBAB4_0002: DNA polymerase III, beta subunit [K02338; EC 2.7.7.7]
* BcerKBAB4_0018: DNA polymerase III, subunits gamma and tau [K02343; EC 2.7.7.7]
* BcerKBAB4_4174: DNA polymerase III, delta subunit [K02340; EC 2.7.7.7]
* BcerKBAB4_0026: DNA polymerase III, delta prime subunit [K02341; EC 2.7.7.7]
* BcerKBAB4_3297: DNA polymerase III, epsilon subunit [K02342; EC 2.7.7.7]
* BcerKBAB4_5303: Exonuclease RNase T and DNA polymerase III [K02342; EC 2.7.7.7]
* BcerKBAB4_0287: DNA ligase, NAD-dependent [K01972; EC 6.5.1.2]

The pathway described above: Mismatch repair - Bacillus mycoides KBAB4
KEGG pathway bwe03430
Class: Genetic Information Processing > Replication and repair

DNA mismatch repair (MMR) is a highly conserved biological pathway that plays a key role in maintaining genomic stability. MMR corrects DNA mismatches generated during DNA replication, thereby preventing mutations from becoming permanent in dividing cells. MMR also suppresses homologous recombination and was recently shown to play a role in DNA damage signaling. Defects in MMR are associated with genome-wide instability, predisposition to certain types of cancer including HNPCC, resistance to certain chemotherapeutic agents, and abnormalities in meiosis and sterility in mammalian systems. The Escherichia coli MMR pathway has been extensively studied and is well characterized. In E. coli, the mismatch-activated MutS-MutL-ATP complex licenses MutH to incise the nearest unmethylated GATC sequence. UvrD and an exonuclease generate a gap. This gap is filled by pol III and DNA ligase. The GATC sites are then methylated by Dam. Several human MMR proteins have been identified based on their homology to E. coli MMR proteins. These include human homologs of MutS and MutL. Although E. coli MutS and MutL proteins are homodimers, human MutS and MutL homologs are heterodimers. The role of hemimethylated dGATC sites as a signal for strand discrimination is not conserved from E. coli to human. Human MMR is presumed to be nick-directed in vivo, and is thought to discriminate daughter and template strands using a strand-specific nick.
